Organism: Saccharomyces cerevisiae
Category: Metabolite Pathway / Metabolic

## Steps
1. Hydrogen Ion + Glycerone phosphate + NADPH => NADP + Glycerol 3-phosphate
2. (2E)-Hexadecenoyl-CoA + Glycerol 3-phosphate => Coenzyme A + 1-palmitoylglycerol 3-phosphate; catalysed by Glycerol-3-phosphate O-acyltransferase (GPT2, SCT1)
3. Palmityl-CoA + 1-palmitoylglycerol 3-phosphate => Coenzyme A + PA(10:0/16:0); catalysed by oleoyl-CoA: lysophosphatidate acyltransferase (LOA1, ALE1, TGL4, SLC1, TGL5)
4. Transport: PA(10:0/16:0) [Mitochondrial Outer Membrane] => PA(10:0/16:0) [Inner Membrane]; transporter: Ups1/Mdm35p heterodimer (UPS1, MDM35)
5. Transport: PA(10:0/16:0) [Endoplasmic Reticulum] => PA(10:0/16:0) [Mitochondrial Outer Membrane]; transporter: ERMES COMPLEX (MMM1, MDM12, MDM10, MDM34)
6. PA(10:0/16:0) + Cytidine triphosphate + Hydrogen Ion => CDP-DG(10:0/16:0) + Pyrophosphate; catalysed by Phosphatidate cytidylyltransferase (CDS1, TAM41); EC 2.7.7.41
7. CDP-DG(10:0/16:0) + Glycerol 3-phosphate => Cytidine monophosphate + PGP(16:0/16:0) + Hydrogen Ion; catalysed by CDP-diacylglycerol--glycerol-3-phosphate 3-phosphatidyltransferase (PGS1); EC 2.7.8.5
8. Water + PGP(16:0/16:0) => PG(16:0/16:0) + Phosphate; catalysed by Phosphatidylglycerophosphatase GEP4, mitochondrial (GEP4); EC 3.1.3.27
9. PG(16:0/16:0) + CDP-DG(20:1(13Z)/20:1(11Z)) => Cytidine monophosphate + Hydrogen Ion + CL(10:0/16:0/20:1(13Z)/20:1(11Z)); catalysed by Cardiolipin synthase (CMP-forming) (CRD1); EC 2.7.8.41
10. CL(10:0/16:0/20:1(13Z)/20:1(11Z)) => CL(10:0/16:0/20:1(13Z)/20:1(11Z)) (the change is not specified)
11. CL(10:0/16:0/20:1(13Z)/20:1(11Z)) => 1-MLCL(0:0/10:0/16:0/20:1(13Z)); catalysed by lipase Cldp1 (CENPK1137D_3078)
12. 1-MLCL(0:0/10:0/16:0/20:1(13Z)) => 2-MLCL(16:0/16:0/16:0/0:0)
13. 2-MLCL(16:0/16:0/16:0/0:0) => 2-MLCL(16:0/16:0/16:0/0:0) (the change is not specified)
14. 2-MLCL(16:0/16:0/16:0/0:0) => CL(10:0/16:0/20:1(13Z)/20:1(11Z)); catalysed by transacylase Taz1p (CENPK1137D_1833)

## Proteins
Glycerol-3-phosphate O-acyltransferase 2 (GPT2, P36148); Glycerol-3-phosphate O-acyltransferase 1 (SCT1, P32784); acyl-CoA:lyso-phospholipid acyltransferase (ALE1, Q08548); Probable 1-acyl-sn-glycerol-3-phosphate acyltransferase (SLC1, P33333); Lipase 4 (TGL4, P36165); Lysophosphatidic acid:oleoyl-CoA acyltransferase 1 (LOA1, Q06508); Lipase 5 (TGL5, Q12043); CDP-diacylglycerol--glycerol-3-phosphate 3-phosphatidyltransferase (PGS1, P25578); Phosphatidate cytidylyltransferase, mitochondrial (TAM41, P53230); Phosphatidylglycerophosphatase GEP4, mitochondrial (GEP4, P38812); Protein UPS1, mitochondrial (UPS1, Q05776); Mitochondrial distribution and morphology protein 34 (MDM34, P53083); Phosphatidate cytidylyltransferase (CDS1, P38221); Mitochondrial distribution and morphology protein 35 (MDM35, O60200); Maintenance of mitochondrial morphology protein 1 (MMM1, P41800); Mitochondrial distribution and morphology protein 10 (MDM10, P18409); Mitochondrial distribution and morphology protein 12 (MDM12, Q92328); Cardiolipin synthase (CMP-forming) (CRD1, Q07560); lipase Cldp1 (CENPK1137D_3078, N1P9W4); transacylase Taz1p (CENPK1137D_1833, N1NWI7)

## Metabolites
(2E)-Hexadecenoyl-CoA; 1-MLCL(0:0/10:0/16:0/20:1(13Z)); 1-palmitoylglycerol 3-phosphate; 2-MLCL(16:0/16:0/16:0/0:0); CDP-DG(10:0/16:0); CDP-DG(20:1(13Z)/20:1(11Z)); CL(10:0/16:0/20:1(13Z)/20:1(11Z)); Coenzyme A; Cytidine monophosphate; Cytidine triphosphate; Glycerol 3-phosphate; Glycerone phosphate; Hydrogen Ion; NADP; NADPH; PA(10:0/16:0); PG(16:0/16:0); PGP(16:0/16:0); Palmityl-CoA; Phosphate; Pyrophosphate; Water

## Description
The biosynthesis of cardiolipin (CL) begins in the endoplasmic reticulum. Glycerone phosphate interacts with an NADPH resulting in the release of NADP and glycerol 3-phosphate. Glycerol 3-phosphate reacts with glycerol-3-phosphate O-acyltransferase resulting in the release of 1-acyl-sn-glycerol 3-phosphate (lysophosphatidic acid or LysoPA). The resulting compound reacts with an acyl-CoA via lysophosphatidate acyltransferase, resulting in the release of a phosphatidic acid (PA or 1,2-diacyl-sn-glycerol 3-phosphate). Phosphatidic acid is transported to the mitochondrial outer membrane. Once in, it gets transported into the mitochondrial inner membrane. The phosphatidic acid reacts with cytidine triphosphate through a phosphatidate cytidyltransferase resulting in the release of a CDP-diacylglycerol (CDP-DG). The resulting compound reacts with a glycerol 3-phosphate through a CDP-diacylglycerol-glycerol-3-phosphate 3-phosphatidyltransferase resulting in the release of cytidine monophosphate and phosphatidylglycerophosphate (PGP). PGP reacts with phosphatidylglycerophosphatase GEP4 resulting in the release of phosphatidylglycerol (PG). PG reacts with a CDP-DG through a cardiolipin synthase resulting in the release of CL and cytidine monophosphate. Cardiolipin remodelling begins with the removal of an acyl chain to form 1-monolysocardiolipin (1-MLCL) via the lipase Cld1p. This is followed by the enzyme Taz1p transferring an acyl chain from a phospholipid (e.g. phosphatidylcholine) to reform cardiolipin.

## References
PMID 8196651, PMID 7961476, PMID 15210723, PMID 7476212, PMID 8789261, PMID 9169874, PMID 11544256, PMID 8196765, PMID 24374639, PMID 7608137, PMID 1332308, PMID 8972579, PMID 8203164

Pathway: Cardiolipin Biosynthesis CL(10:0/16:0/20:1(13Z)/20:1(11Z)) (SMP0004498, PW005296)